Fatty acid synthesis in Escherichia coli 96 0939
Subsystem of AGORA2 Escherichia coli 96 0939, a genome-scale metabolic model of Escherichia coli 96 0939, version 2.01. It holds 132 reactions and 14 genes.

1. 10-methyl-trans-undec-2-enoyl-ACPNAD+ oxidoreductase (A-specific) (EAR10M11x), EC 1.3.1.9
   10-methyl-trans-undec-2-enoyl-ACP + H+ + NADH -> 10-methyl-undecanoyl-ACP + NAD+  (cytosol)
   Genes: BE40_RS16300

2. 10-methyl-undecanoyl-ACPmalonyl-[acyl-carrier-protein] C-acyltransferase (decarboxylating) (3OAS10M11), EC 2.3.1.41
   10-methyl-undecanoyl-ACP + H+ + Malonyl-[acyl-carrier protein] -> 12-methyl-3-oxo-tridecanoyl-ACP + acyl carrier protein + CO2  (cytosol)
   Genes: BE40_RS18175 and (BE40_RS18870 or BE40_RS18155)

3. 12-methyl-3-oxo-tridecanoyl-ACPNADP+ oxidoreductase (3OAR12M13), EC 1.1.1.100
   12-methyl-3-oxo-tridecanoyl-ACP + H+ + NADPH <-> 12-methyl-3-hydroxy-tridecanoyl-ACP + NADP+  (cytosol)
   Genes: BE40_RS18890 or BE40_RS18165

4. Fatty-acyl-ACP synthase (n-C14:0ACP), reversed (FAS140ACPrev)
   acyl carrier protein + CO2 + H2O + Myristoyl-ACP (n-C14:0ACP) + 2 NADP+ -> Dodecanoyl-ACP (n-C12:0ACP) + 3 H+ + Malonyl-[acyl-carrier protein] + 2 NADPH  (cytosol)

5. 3-oxoacyl-[acyl-carrier-protein] synthase (n-C14:0) (3OAS140), EC 2.3.1.41
   Dodecanoyl-ACP (n-C12:0ACP) + H+ + Malonyl-[acyl-carrier protein] -> 3-Oxotetradecanoyl-[acyl-carrier protein] + acyl carrier protein + CO2  (cytosol)
   Genes: ((BE40_RS18870 or BE40_RS18155) and BE40_RS18175) or BE40_RS10345

6. 3-oxoacyl-[acyl-carrier-protein] reductase (n-C14:0) (3OAR140), EC 1.1.1.100
   3-Oxotetradecanoyl-[acyl-carrier protein] + H+ + NADPH <-> (R)-3-Hydroxytetradecanoyl-[acyl-carrier protein] + NADP+  (cytosol)
   Genes: BE40_RS18890 or BE40_RS18165

7. 3-hydroxyacyl-[acyl-carrier-protein] dehydratase (n-C14:0) (3HAD140), EC 4.2.1.59
   (R)-3-Hydroxytetradecanoyl-[acyl-carrier protein] -> H2O + trans-Tetradec-2-enoyl-[acyl-carrier protein]  (cytosol)

8. enoyl-[acyl-carrier-protein] reductase (NADH) (n-C14:0) (EAR140x), EC 1.3.1.9
   H+ + NADH + trans-Tetradec-2-enoyl-[acyl-carrier protein] -> Myristoyl-ACP (n-C14:0ACP) + NAD+  (cytosol)
   Genes: BE40_RS16300

9. 3-oxoacyl-[acyl-carrier-protein] synthase (n-C16:0) (3OAS160), EC 2.3.1.41
   H+ + Malonyl-[acyl-carrier protein] + Myristoyl-ACP (n-C14:0ACP) -> 3-Oxohexadecanoyl-[acyl-carrier protein] + acyl carrier protein + CO2  (cytosol)
   Genes: ((BE40_RS18155 or BE40_RS18870) and BE40_RS18175) or BE40_RS10345

10. 3-oxoacyl-[acyl-carrier-protein] reductase (n-C16:0) (3OAR160), EC 1.1.1.100
   3-Oxohexadecanoyl-[acyl-carrier protein] + H+ + NADPH <-> R-3-hydroxypalmitoyl-[acyl-carrier protein] + NADP+  (cytosol)
   Genes: BE40_RS18890 or BE40_RS18165

11. 3-hydroxyacyl-[acyl-carrier-protein] dehydratase (n-C16:0) (3HAD160), EC 4.2.1.59
   R-3-hydroxypalmitoyl-[acyl-carrier protein] -> H2O + trans-Hexadec-2-enoyl-[acyl-carrier protein]  (cytosol)

12. enoyl-[acyl-carrier-protein] reductase (NADH) (n-C16:0) (EAR160x), EC 1.3.1.9
   H+ + NADH + trans-Hexadec-2-enoyl-[acyl-carrier protein] -> NAD+ + Palmitoyl-ACP (n-C16:0ACP)  (cytosol)
   Genes: BE40_RS16300

13. 3-oxoacyl-[acyl-carrier-protein] synthase (n-C18:0) (3OAS180), EC 2.3.1.41
   H+ + Malonyl-[acyl-carrier protein] + Palmitoyl-ACP (n-C16:0ACP) -> 3-Oxooctadecanoyl-[acyl-carrier protein] + acyl carrier protein + CO2  (cytosol)
   Genes: BE40_RS18175 and (BE40_RS18155 or BE40_RS18870)

14. 3-oxoacyl-[acyl-carrier-protein] reductase (n-C18:0) (3OAR180), EC 1.1.1.100
   3-Oxooctadecanoyl-[acyl-carrier protein] + H+ + NADPH <-> (R)-3-Hydroxyoctadecanoyl-[acyl-carrier protein] + NADP+  (cytosol)
   Genes: BE40_RS18890 or BE40_RS18165

15. 3-hydroxyacyl-[acyl-carrier-protein] dehydratase (n-C18:0) (3HAD180), EC 4.2.1.59
   (R)-3-Hydroxyoctadecanoyl-[acyl-carrier protein] -> H2O + trans-octadec-2-enoyl-[acyl-carrier protein]  (cytosol)

16. enoyl-[acyl-carrier-protein] reductase (NADH) (n-C18:0) (EAR180x), EC 1.3.1.9
   H+ + NADH + trans-octadec-2-enoyl-[acyl-carrier protein] -> NAD+ + Octadecanoyl-ACP (n-C18:0ACP)  (cytosol)
   Genes: BE40_RS16300

17. 3-oxoacyl-[acyl-carrier-protein] synthase (n-C10:0) (3OAS100), EC 2.3.1.41
   H+ + Malonyl-[acyl-carrier protein] + Octanoyl-ACP (n-C8:0ACP) -> 3-Oxodecanoyl-[acyl-carrier protein] + acyl carrier protein + CO2  (cytosol)
   Genes: ((BE40_RS18870 or BE40_RS18155) and BE40_RS18175) or BE40_RS10345

18. 3-oxoacyl-[acyl-carrier-protein] reductase (n-C10:0) (3OAR100), EC 1.1.1.100
   3-Oxodecanoyl-[acyl-carrier protein] + H+ + NADPH <-> (R)-3-Hydroxydecanoyl-[acyl-carrier protein] + NADP+  (cytosol)
   Genes: BE40_RS18890 or BE40_RS18165

19. 3-hydroxyacyl-[acyl-carrier-protein] dehydratase (n-C10:0) (3HAD100), EC 4.2.1.59
   (R)-3-Hydroxydecanoyl-[acyl-carrier protein] -> H2O + trans-Dec-2-enoyl-[acyl-carrier protein]  (cytosol)

20. enoyl-[acyl-carrier-protein] reductase (NADH) (n-C10:0) (EAR100x), EC 1.3.1.9
   H+ + NADH + trans-Dec-2-enoyl-[acyl-carrier protein] -> Decanoyl-ACP (n-C10:0ACP) + NAD+  (cytosol)
   Genes: BE40_RS16300

21. 3-oxoacyl-[acyl-carrier-protein] synthase (n-C12:0) (3OAS120), EC 2.3.1.41
   Decanoyl-ACP (n-C10:0ACP) + H+ + Malonyl-[acyl-carrier protein] -> 3-Oxododecanoyl-[acyl-carrier protein] + acyl carrier protein + CO2  (cytosol)
   Genes: (BE40_RS18175 and (BE40_RS18155 or BE40_RS18870)) or BE40_RS10345

22. 3-oxoacyl-[acyl-carrier-protein] reductase (n-C12:0) (3OAR120), EC 1.1.1.100
   3-Oxododecanoyl-[acyl-carrier protein] + H+ + NADPH <-> (R)-3-Hydroxydodecanoyl-[acyl-carrier protein] + NADP+  (cytosol)
   Genes: BE40_RS18890 or BE40_RS18165

23. 3-hydroxyacyl-[acyl-carrier-protein] dehydratase (n-C12:0) (3HAD120), EC 4.2.1.59
   (R)-3-Hydroxydodecanoyl-[acyl-carrier protein] -> H2O + trans-Dodec-2-enoyl-[acyl-carrier protein]  (cytosol)

24. enoyl-[acyl-carrier-protein] reductase (NADH) (n-C12:0) (EAR120x), EC 1.3.1.9
   H+ + NADH + trans-Dodec-2-enoyl-[acyl-carrier protein] -> Dodecanoyl-ACP (n-C12:0ACP) + NAD+  (cytosol)
   Genes: BE40_RS16300

25. 10-methyl-dodecanoyl-ACPmalonyl-[acyl-carrier-protein] C-acyltransferase (decarboxylating) (3OAS10M12), EC 2.3.1.41
   10-methyl-dodecanoyl-ACP + H+ + Malonyl-[acyl-carrier protein] -> 12-methyl-3-oxo-tetra-decanoyl-ACP + acyl carrier protein + CO2  (cytosol)
   Genes: BE40_RS18175 and (BE40_RS18155 or BE40_RS18870)

26. 12-methyl-3-oxo-tetra-decanoyl-ACPNADP+ oxidoreductase (3OAR12M14), EC 1.1.1.100
   12-methyl-3-oxo-tetra-decanoyl-ACP + H+ + NADPH <-> 12-methyl-3-hydroxy-tetra-decanoyl-ACP + NADP+  (cytosol)
   Genes: BE40_RS18165 or BE40_RS18890

27. 12-methyl-3-hydroxy-tetra-decanoyl-ACP hydro-lyase (3HAD12M14), EC 4.2.1.59
   12-methyl-3-hydroxy-tetra-decanoyl-ACP -> 12-methyl-trans-tetra-dec-2-enoyl-ACP + H2O  (cytosol)

28. 12-methyl-trans-tetra-dec-2-enoyl-ACPNAD+ oxidoreductase (A-specific) (EAR12M14x), EC 1.3.1.9
   12-methyl-trans-tetra-dec-2-enoyl-ACP + H+ + NADH -> 12-methyl-tetra-decanoyl-ACP + NAD+  (cytosol)
   Genes: BE40_RS16300

29. 12-methyl-tetra-decanoyl-ACPmalonyl-[acyl-carrier-protein] C-acyltransferase (decarboxylating) (3OAS12M14), EC 2.3.1.41
   12-methyl-tetra-decanoyl-ACP + H+ + Malonyl-[acyl-carrier protein] -> 14-methyl-3-oxo-hexa-decanoyl-ACP + acyl carrier protein + CO2  (cytosol)
   Genes: BE40_RS18175 and (BE40_RS18155 or BE40_RS18870)

30. 14-methyl-3-oxo-hexa-decanoyl-ACPNADP+ oxidoreductase (3OAR14M16), EC 1.1.1.100
   14-methyl-3-oxo-hexa-decanoyl-ACP + H+ + NADPH <-> 14-methyl-3-hydroxy-hexa-decanoyl-ACP + NADP+  (cytosol)
   Genes: BE40_RS18165 or BE40_RS18890

31. 14-methyl-3-hydroxy-hexa-decanoyl-ACP hydro-lyase (3HAD14M16), EC 4.2.1.59
   14-methyl-3-hydroxy-hexa-decanoyl-ACP -> 14-methyl-trans-hexa-dec-2-enoyl-ACP + H2O  (cytosol)

32. 14-methyl-trans-hexa-dec-2-enoyl-ACPNAD+ oxidoreductase (A-specific) (EAR14M16x), EC 1.3.1.9
   14-methyl-trans-hexa-dec-2-enoyl-ACP + H+ + NADH -> 14-methyl-hexa-decanoyl-ACP + NAD+  (cytosol)
   Genes: BE40_RS16300

33. 11-methyl-dodecanoyl-ACPmalonyl-[acyl-carrier-protein] C-acyltransferase (decarboxylating) (3OAS11M12), EC 2.3.1.41
   11-methyl-dodecanoyl-ACP + H+ + Malonyl-[acyl-carrier protein] -> 13-methyl-3-oxo-tetra-decanoyl-ACP + acyl carrier protein + CO2  (cytosol)
   Genes: (BE40_RS18155 or BE40_RS18870) and BE40_RS18175

34. 13-methyl-3-oxo-tetra-decanoyl-ACPNADP+ oxidoreductase (3OAR13M14), EC 1.1.1.100
   13-methyl-3-oxo-tetra-decanoyl-ACP + H+ + NADPH <-> 13-methyl-3-hydroxy-tetra-decanoyl-ACP + NADP+  (cytosol)
   Genes: BE40_RS18165 or BE40_RS18890

35. 13-methyl-3-hydroxy-tetra-decanoyl-ACP hydro-lyase (3HAD13M14), EC 4.2.1.59
   13-methyl-3-hydroxy-tetra-decanoyl-ACP -> 13-methyl-trans-tetra-dec-2-enoyl-ACP + H2O  (cytosol)

36. 13-methyl-trans-tetra-dec-2-enoyl-ACPNAD+ oxidoreductase (A-specific) (EAR13M14x), EC 1.3.1.9
   13-methyl-trans-tetra-dec-2-enoyl-ACP + H+ + NADH -> 13-methyl-tetra-decanoyl-ACP + NAD+  (cytosol)
   Genes: BE40_RS16300

37. 13-methyl-tetra-decanoyl-ACPmalonyl-[acyl-carrier-protein] C-acyltransferase (decarboxylating) (3OAS13M14), EC 2.3.1.41
   13-methyl-tetra-decanoyl-ACP + H+ + Malonyl-[acyl-carrier protein] -> 15-methyl-3-oxo-hexa-decanoyl-ACP + acyl carrier protein + CO2  (cytosol)
   Genes: BE40_RS18175 and (BE40_RS18155 or BE40_RS18870)

38. 15-methyl-3-oxo-hexa-decanoyl-ACPNADP+ oxidoreductase (3OAR15M16), EC 1.1.1.100
   15-methyl-3-oxo-hexa-decanoyl-ACP + H+ + NADPH <-> 15-methyl-3-hydroxy-hexa-decanoyl-ACP + NADP+  (cytosol)
   Genes: BE40_RS18890 or BE40_RS18165

39. 15-methyl-3-hydroxy-hexa-decanoyl-ACP hydro-lyase (3HAD15M16), EC 4.2.1.59
   15-methyl-3-hydroxy-hexa-decanoyl-ACP -> 15-methyl-trans-hexa-dec-2-enoyl-ACP + H2O  (cytosol)

40. 15-methyl-trans-hexa-dec-2-enoyl-ACPNAD+ oxidoreductase (A-specific) (EAR15M16x), EC 1.3.1.9
   15-methyl-trans-hexa-dec-2-enoyl-ACP + H+ + NADH -> 15-methyl-hexa-decanoyl-ACP + NAD+  (cytosol)
   Genes: BE40_RS16300

41. 12-methyl-tridecanoyl-ACPmalonyl-[acyl-carrier-protein] C-acyltransferase (decarboxylating) (3OAS12M13), EC 2.3.1.41
   12-methyl-tridecanoyl-ACP + H+ + Malonyl-[acyl-carrier protein] -> 14-methyl-3-oxo-pentadecanoyl-ACP + acyl carrier protein + CO2  (cytosol)
   Genes: BE40_RS18175 and (BE40_RS18155 or BE40_RS18870)

42. 14-methyl-3-oxo-pentadecanoyl-ACPNADP+ oxidoreductase (3OAR14M15), EC 1.1.1.100
   14-methyl-3-oxo-pentadecanoyl-ACP + H+ + NADPH <-> 14-methyl-3-hydroxy-pentadecanoyl-ACP + NADP+  (cytosol)
   Genes: BE40_RS18890 or BE40_RS18165

43. 2-methylpropionyl-ACPmalonyl-[acyl-carrier-protein] C-acyltransferase (decarboxylating) (3OAS2M3), EC 2.3.1.41
   2-methylpropionyl-ACP,isobutyryl-ACP + H+ + Malonyl-[acyl-carrier protein] -> 4-methyl-3-oxo-pentanoyl-ACP + acyl carrier protein + CO2  (cytosol)
   Genes: (BE40_RS18870 or BE40_RS18155) and BE40_RS18175

44. 4-methyl-3-oxo-pentanoyl-ACPNADP+ oxidoreductase (3OAR4M5), EC 1.1.1.100
   4-methyl-3-oxo-pentanoyl-ACP + H+ + NADPH <-> 4-methyl-3-hydroxy-pentanoyl-ACP + NADP+  (cytosol)
   Genes: BE40_RS18165 or BE40_RS18890

45. 3-methylbutanoyl-ACPmalonyl-[acyl-carrier-protein] C-acyltransferase (decarboxylating) (3OAS3M4), EC 2.3.1.41
   3-methylbutanoyl-ACP,isovaleryl-ACP + H+ + Malonyl-[acyl-carrier protein] -> 5-methyl-3-oxo-hexanoyl-ACP + acyl carrier protein + CO2  (cytosol)
   Genes: BE40_RS18175 and (BE40_RS18155 or BE40_RS18870)

46. 5-methyl-3-oxo-hexanoyl-ACPNADP+ oxidoreductase (3OAR5M6), EC 1.1.1.100
   5-methyl-3-oxo-hexanoyl-ACP + H+ + NADPH <-> 5-methyl-3-hydroxy-hexanoyl-ACP + NADP+  (cytosol)
   Genes: BE40_RS18165 or BE40_RS18890

47. 5-methyl-3-hydroxy-hexanoyl-ACP hydro-lyase (3HAD5M6), EC 4.2.1.59
   5-methyl-3-hydroxy-hexanoyl-ACP -> 5-methyl-trans-hex-2-enoyl-ACP + H2O  (cytosol)

48. 5-methyl-trans-hex-2-enoyl-ACPNAD+ oxidoreductase (A-specific) (EAR5M6x), EC 1.3.1.9
   5-methyl-trans-hex-2-enoyl-ACP + H+ + NADH -> 5-methyl-hexanoyl-ACP + NAD+  (cytosol)
   Genes: BE40_RS16300

49. 5-methyl-hexanoyl-ACPmalonyl-[acyl-carrier-protein] C-acyltransferase (decarboxylating) (3OAS5M6), EC 2.3.1.41
   5-methyl-hexanoyl-ACP + H+ + Malonyl-[acyl-carrier protein] -> 7-methyl-3-oxo-octanoyl-ACP + acyl carrier protein + CO2  (cytosol)
   Genes: BE40_RS18175 and (BE40_RS18155 or BE40_RS18870)

50. 7-methyl-3-oxo-octanoyl-ACPNADP+ oxidoreductase (3OAR7M8), EC 1.1.1.100
   7-methyl-3-oxo-octanoyl-ACP + H+ + NADPH <-> 7-methyl-3-hydroxy-octanoyl-ACP + NADP+  (cytosol)
   Genes: BE40_RS18890 or BE40_RS18165

51. 7-methyl-3-hydroxy-octanoyl-ACP hydro-lyase (3HAD7M8), EC 4.2.1.59
   7-methyl-3-hydroxy-octanoyl-ACP -> 7-methyl-trans-oct-2-enoyl-ACP + H2O  (cytosol)

52. 7-methyl-trans-oct-2-enoyl-ACPNAD+ oxidoreductase (A-specific) (EAR7M8x), EC 1.3.1.9
   7-methyl-trans-oct-2-enoyl-ACP + H+ + NADH -> 7-methyl-octanoyl-ACP + NAD+  (cytosol)
   Genes: BE40_RS16300

53. 7-methyl-octanoyl-ACPmalonyl-[acyl-carrier-protein] C-acyltransferase (decarboxylating) (3OAS7M8), EC 2.3.1.41
   7-methyl-octanoyl-ACP + H+ + Malonyl-[acyl-carrier protein] -> 9-methyl-3-oxo-decanoyl-ACP + acyl carrier protein + CO2  (cytosol)
   Genes: BE40_RS18175 and (BE40_RS18155 or BE40_RS18870)

54. 9-methyl-3-oxo-decanoyl-ACPNADP+ oxidoreductase (3OAR9M10), EC 1.1.1.100
   9-methyl-3-oxo-decanoyl-ACP + H+ + NADPH <-> 9-methyl-3-hydroxy-decanoyl-ACP + NADP+  (cytosol)
   Genes: BE40_RS18890 or BE40_RS18165

55. 9-methyl-3-hydroxy-decanoyl-ACP hydro-lyase (3HAD9M10), EC 4.2.1.59
   9-methyl-3-hydroxy-decanoyl-ACP -> 9-methyl-trans-dec-2-enoyl-ACP + H2O  (cytosol)

56. 9-methyl-trans-dec-2-enoyl-ACPNAD+ oxidoreductase (A-specific) (EAR9M10x), EC 1.3.1.9
   9-methyl-trans-dec-2-enoyl-ACP + H+ + NADH -> 9-methyl-decanoyl-ACP + NAD+  (cytosol)
   Genes: BE40_RS16300

57. 9-methyl-decanoyl-ACPmalonyl-[acyl-carrier-protein] C-acyltransferase (decarboxylating) (3OAS9M10), EC 2.3.1.41
   9-methyl-decanoyl-ACP + H+ + Malonyl-[acyl-carrier protein] -> 11-methyl-3-oxo-dodecanoyl-ACP + acyl carrier protein + CO2  (cytosol)
   Genes: (BE40_RS18870 or BE40_RS18155) and BE40_RS18175

58. 11-methyl-3-oxo-dodecanoyl-ACPNADP+ oxidoreductase (3OAR11M12), EC 1.1.1.100
   11-methyl-3-oxo-dodecanoyl-ACP + H+ + NADPH <-> 11-methyl-3-hydroxy-dodecanoyl-ACP + NADP+  (cytosol)
   Genes: BE40_RS18890 or BE40_RS18165

59. 11-methyl-3-hydroxy-dodecanoyl-ACP hydro-lyase (3HAD11M12), EC 4.2.1.59
   11-methyl-3-hydroxy-dodecanoyl-ACP -> 11-methyl-trans-dodec-2-enoyl-ACP + H2O  (cytosol)

60. 11-methyl-trans-dodec-2-enoyl-ACPNAD+ oxidoreductase (A-specific) (EAR11M12x), EC 1.3.1.9
   11-methyl-trans-dodec-2-enoyl-ACP + H+ + NADH -> 11-methyl-dodecanoyl-ACP + NAD+  (cytosol)
   Genes: BE40_RS16300

61. 4-methyl-3-oxo-hexanoyl-ACPmalonyl-[acyl-carrier-protein] C-acyltransferase (decarboxylating) (3OAS4M3O6), EC 2.3.1.41
   2-methylbutanoyl-ACP,2-methylbutyryl-ACP + H+ + Malonyl-[acyl-carrier protein] -> 4-methyl-3-oxo-hexanoyl-ACP + acyl carrier protein + CO2  (cytosol)
   Genes: BE40_RS18175 and (BE40_RS18155 or BE40_RS18870)

62. 4-methyl-3-oxo-hexanoyl-ACPNADP+ oxidoreductase (3OAR4M6), EC 1.1.1.100
   4-methyl-3-oxo-hexanoyl-ACP + H+ + NADPH <-> 4-methyl-3-hydroxy-hexanoyl-ACP + NADP+  (cytosol)
   Genes: BE40_RS18165 or BE40_RS18890

63. 4-methyl-3-hydroxy-hexanoyl-ACP hydro-lyase (3HAD4M6), EC 4.2.1.59
   4-methyl-3-hydroxy-hexanoyl-ACP -> 4-methyl-trans-hex-2-enoyl-ACP + H2O  (cytosol)

64. 4-methyl-trans-hex-2-enoyl-ACPNAD+ oxidoreductase (A-specific) (EAR4M6x), EC 1.3.1.9
   4-methyl-trans-hex-2-enoyl-ACP + H+ + NADH -> 4-methyl-hexanoyl-ACP + NAD+  (cytosol)
   Genes: BE40_RS16300

65. 4-methyl-hexanoyl-ACPmalonyl-[acyl-carrier-protein] C-acyltransferase (decarboxylating) (3OAS4M6), EC 2.3.1.41
   4-methyl-hexanoyl-ACP + H+ + Malonyl-[acyl-carrier protein] -> 6-methyl-3-oxo-octanoyl-ACP + acyl carrier protein + CO2  (cytosol)
   Genes: (BE40_RS18155 or BE40_RS18870) and BE40_RS18175

66. 6-methyl-3-oxo-octanoyl-ACPNADP+ oxidoreductase (3OAR6M8), EC 1.1.1.100
   6-methyl-3-oxo-octanoyl-ACP + H+ + NADPH <-> 6-methyl-3-hydroxy-octanoyl-ACP + NADP+  (cytosol)
   Genes: BE40_RS18165 or BE40_RS18890

67. 6-methyl-3-hydroxy-octanoyl-ACP hydro-lyase (3HAD6M8), EC 4.2.1.59
   6-methyl-3-hydroxy-octanoyl-ACP -> 6-methyl-trans-oct-2-enoyl-ACP + H2O  (cytosol)

68. 6-methyl-trans-oct-2-enoyl-ACPNAD+ oxidoreductase (A-specific) (EAR6M8x), EC 1.3.1.9
   6-methyl-trans-oct-2-enoyl-ACP + H+ + NADH -> 6-methyl-octanoyl-ACP + NAD+  (cytosol)
   Genes: BE40_RS16300

69. 6-methyl-octanoyl-ACPmalonyl-[acyl-carrier-protein] C-acyltransferase (decarboxylating) (3OAS6M8), EC 2.3.1.41
   6-methyl-octanoyl-ACP + H+ + Malonyl-[acyl-carrier protein] -> 8-methyl-3-oxo-decanoyl-ACP + acyl carrier protein + CO2  (cytosol)
   Genes: (BE40_RS18870 or BE40_RS18155) and BE40_RS18175

70. 8-methyl-3-oxo-decanoyl-ACPNADP+ oxidoreductase (3OAR8M10), EC 1.1.1.100
   8-methyl-3-oxo-decanoyl-ACP + H+ + NADPH <-> 8-methyl-3-hydroxy-decanoyl-ACP + NADP+  (cytosol)
   Genes: BE40_RS18165 or BE40_RS18890

71. 8-methyl-3-hydroxy-decanoyl-ACP hydro-lyase (3HAD8M10), EC 4.2.1.59
   8-methyl-3-hydroxy-decanoyl-ACP -> 8-methyl-trans-dec-2-enoyl-ACP + H2O  (cytosol)

72. 8-methyl-trans-dec-2-enoyl-ACPNAD+ oxidoreductase (A-specific) (EAR8M10x), EC 1.3.1.9
   8-methyl-trans-dec-2-enoyl-ACP + H+ + NADH -> 8-methyl-decanoyl-ACP + NAD+  (cytosol)
   Genes: BE40_RS16300

73. 8-methyl-decanoyl-ACPmalonyl-[acyl-carrier-protein] C-acyltransferase (decarboxylating) (3OAS8M10), EC 2.3.1.41
   8-methyl-decanoyl-ACP + H+ + Malonyl-[acyl-carrier protein] -> 10-methyl-3-oxo-dodecanoyl-ACP + acyl carrier protein + CO2  (cytosol)
   Genes: BE40_RS18175 and (BE40_RS18155 or BE40_RS18870)

74. 10-methyl-3-oxo-dodecanoyl-ACPNADP+ oxidoreductase (3OAR10M12), EC 1.1.1.100
   10-methyl-3-oxo-dodecanoyl-ACP + H+ + NADPH <-> 10-methyl-3-hydroxy-dodecanoyl-ACP + NADP+  (cytosol)
   Genes: BE40_RS18890 or BE40_RS18165

75. 10-methyl-3-hydroxy-dodecanoyl-ACP hydro-lyase (3HAD10M12), EC 4.2.1.59
   10-methyl-3-hydroxy-dodecanoyl-ACP -> 10-methyl-trans-dodec-2-enoyl-ACP + H2O  (cytosol)

76. 10-methyl-trans-dodec-2-enoyl-ACPNAD+ oxidoreductase (A-specific) (EAR10M12x), EC 1.3.1.9
   10-methyl-trans-dodec-2-enoyl-ACP + H+ + NADH -> 10-methyl-dodecanoyl-ACP + NAD+  (cytosol)
   Genes: BE40_RS16300

77. 4-methyl-pentanoyl-ACPmalonyl-[acyl-carrier-protein] C-acyltransferase (decarboxylating) (3OAS4M5), EC 2.3.1.41
   4-methyl-pentanoyl-ACP + H+ + Malonyl-[acyl-carrier protein] -> 6-methyl-3-oxo-heptanoyl-ACP + acyl carrier protein + CO2  (cytosol)
   Genes: (BE40_RS18870 or BE40_RS18155) and BE40_RS18175

78. 6-methyl-3-oxo-heptanoyl-ACPNADP+ oxidoreductase (3OAR6M7), EC 1.1.1.100
   6-methyl-3-oxo-heptanoyl-ACP + H+ + NADPH <-> 6-methyl-3-hydroxy-heptanoyl-ACP + NADP+  (cytosol)
   Genes: BE40_RS18165 or BE40_RS18890

79. 3-oxoacyl-[acyl-carrier-protein] synthase (n-C6:0) (3OAS60), EC 2.3.1.41
   Butyryl-ACP (n-C4:0ACP) + H+ + Malonyl-[acyl-carrier protein] -> 3-Oxohexanoyl-[acyl-carrier protein] + acyl carrier protein + CO2  (cytosol)
   Genes: (BE40_RS18175 and (BE40_RS18155 or BE40_RS18870)) or BE40_RS10345

80. 3-oxoacyl-[acyl-carrier-protein] reductase (n-C6:0) (3OAR60), EC 1.1.1.100
   3-Oxohexanoyl-[acyl-carrier protein] + H+ + NADPH <-> (R)-3-Hydroxyhexanoyl-[acyl-carrier protein] + NADP+  (cytosol)
   Genes: BE40_RS18165 or BE40_RS18890

81. 3-hydroxyacyl-[acyl-carrier-protein] dehydratase (n-C6:0) (3HAD60), EC 4.2.1.59
   (R)-3-Hydroxyhexanoyl-[acyl-carrier protein] -> H2O + trans-Hex-2-enoyl-[acyl-carrier protein]  (cytosol)

82. enoyl-[acyl-carrier-protein] reductase (NADH) (n-C6:0) (EAR60x), EC 1.3.1.9
   H+ + NADH + trans-Hex-2-enoyl-[acyl-carrier protein] -> Hexanoyl-ACP (n-C6:0ACP) + NAD+  (cytosol)
   Genes: BE40_RS16300

83. 3-oxoacyl-[acyl-carrier-protein] synthase (n-C8:0) (3OAS80), EC 2.3.1.41
   H+ + Hexanoyl-ACP (n-C6:0ACP) + Malonyl-[acyl-carrier protein] -> 3-Oxooctanoyl-[acyl-carrier protein] + acyl carrier protein + CO2  (cytosol)
   Genes: ((BE40_RS18870 or BE40_RS18155) and BE40_RS18175) or BE40_RS10345

84. 3-oxoacyl-[acyl-carrier-protein] reductase (n-C8:0) (3OAR80), EC 1.1.1.100
   3-Oxooctanoyl-[acyl-carrier protein] + H+ + NADPH <-> (R)-3-Hydroxyoctanoyl-[acyl-carrier protein] + NADP+  (cytosol)
   Genes: BE40_RS18890 or BE40_RS18165

85. 3-hydroxyacyl-[acyl-carrier-protein] dehydratase (n-C8:0) (3HAD80), EC 4.2.1.59
   (R)-3-Hydroxyoctanoyl-[acyl-carrier protein] -> H2O + trans-Oct-2-enoyl-[acyl-carrier protein]  (cytosol)

86. enoyl-[acyl-carrier-protein] reductase (NADH) (n-C8:0) (EAR80x), EC 1.3.1.9
   H+ + NADH + trans-Oct-2-enoyl-[acyl-carrier protein] -> NAD+ + Octanoyl-ACP (n-C8:0ACP)  (cytosol)
   Genes: BE40_RS16300

87. 6-methyl-heptanoyl-ACPmalonyl-[acyl-carrier-protein] C-acyltransferase (decarboxylating) (3OAS6M7), EC 2.3.1.41
   6-methyl-heptanoyl-ACP + H+ + Malonyl-[acyl-carrier protein] -> 8-methyl-3-oxo-nonanoyl-ACP + acyl carrier protein + CO2  (cytosol)
   Genes: BE40_RS18175 and (BE40_RS18870 or BE40_RS18155)

88. 8-methyl-3-oxo-nonanoyl-ACPNADP+ oxidoreductase (3OAR8M9), EC 1.1.1.100
   8-methyl-3-oxo-nonanoyl-ACP + H+ + NADPH <-> 8-methyl-3-hydroxy-nonanoyl-ACP + NADP+  (cytosol)
   Genes: BE40_RS18890 or BE40_RS18165

89. 8-methyl-nonanoyl-ACPmalonyl-[acyl-carrier-protein] C-acyltransferase (decarboxylating) (3OAS8M9), EC 2.3.1.41
   8-methyl-nonanoyl-ACP + H+ + Malonyl-[acyl-carrier protein] -> 10-methyl-3-oxo-undecanoyl-ACP + acyl carrier protein + CO2  (cytosol)
   Genes: (BE40_RS18155 or BE40_RS18870) and BE40_RS18175

90. 10-methyl-3-oxo-undecanoyl-ACPNADP+ oxidoreductase (3OAR10M11), EC 1.1.1.100
   10-methyl-3-oxo-undecanoyl-ACP + H+ + NADPH <-> 10-methyl-3-hydroxy-undecanoyl-ACP + NADP+  (cytosol)
   Genes: BE40_RS18165 or BE40_RS18890

91. beta-ketoacyl-ACP synthase (KAS14), EC 2.3.1.41
   Acetyl-ACP + H+ + Malonyl-[acyl-carrier protein] -> acyl carrier protein + Acetoacetyl-ACP + CO2  (cytosol)
   Genes: ((BE40_RS18870 or BE40_RS18155) and BE40_RS18175) or BE40_RS10345

92. 3-oxoacyl-[acyl-carrier-protein] reductase (n-C4:0) (3OAR40), EC 1.1.1.100
   Acetoacetyl-ACP + H+ + NADPH <-> (3R)-3-Hydroxyacyl-[acyl-carrier protein] + NADP+  (cytosol)
   Genes: BE40_RS18165 or BE40_RS18890

93. 3-hydroxyacyl-[acyl-carrier-protein] dehydratase (n-C4:0) (3HAD40), EC 4.2.1.59
   (3R)-3-Hydroxyacyl-[acyl-carrier protein] -> But-2-enoyl-[acyl-carrier protein] + H2O  (cytosol)

94. enoyl-[acyl-carrier-protein] reductase (NADH) (n-C4:0) (EAR40x), EC 1.3.1.9
   But-2-enoyl-[acyl-carrier protein] + H+ + NADH -> Butyryl-ACP (n-C4:0ACP) + NAD+  (cytosol)
   Genes: BE40_RS16300

95. 12-methyl-trans-tridec-2-enoyl-ACPNAD+ oxidoreductase (A-specific) (EAR12M13x), EC 1.3.1.9
   12-methyl-trans-tridec-2-enoyl-ACP + H+ + NADH -> 12-methyl-tridecanoyl-ACP + NAD+  (cytosol)
   Genes: BE40_RS16300

96. 14-methyl-trans-pentadec-2-enoyl-ACPNAD+ oxidoreductase (A-specific) (EAR14M15x), EC 1.3.1.9
   14-methyl-trans-pentadec-2-enoyl-ACP + H+ + NADH -> 14-methyl-pentadecanoyl-ACP + NAD+  (cytosol)
   Genes: BE40_RS16300

97. 4-methyl-trans-pent-2-enoyl-ACPNAD+ oxidoreductase (A-specific) (EAR4M5x), EC 1.3.1.9
   4-methyl-trans-pent-2-enoyl-ACP + H+ + NADH -> 4-methyl-pentanoyl-ACP + NAD+  (cytosol)
   Genes: BE40_RS16300

98. 6-methyl-trans-hept-2-enoyl-ACPNAD+ oxidoreductase (A-specific) (EAR6M7x), EC 1.3.1.9
   6-methyl-trans-hept-2-enoyl-ACP + H+ + NADH -> 6-methyl-heptanoyl-ACP + NAD+  (cytosol)
   Genes: BE40_RS16300

99. 8-methyl-trans-non-2-enoyl-ACPNAD+ oxidoreductase (A-specific) (EAR8M9x), EC 1.3.1.9
   8-methyl-trans-non-2-enoyl-ACP + H+ + NADH -> 8-methyl-nonanoyl-ACP + NAD+  (cytosol)
   Genes: BE40_RS16300

100. 3-hydroxyacyl-CoA dehydratase (3-hydroxyisobutyryl-CoA) (ECOAH12), EC 4.2.1.17
   2-Methylprop-2-enoyl-CoA + H2O -> (S)-3-Hydroxyisobutyryl-CoA  (cytosol)
   Genes: BE40_RS02630 or BE40_RS10260

101. 2-Methylprop-2-enoyl-CoA (2-Methylbut-2-enoyl-CoA) (ECOAH9), EC 4.2.1.17
   2-methylcrotonoyl-CoA(4-) + H2O <-> (2S,3S)-3-hydroxy-2-methylbutanoyl-CoA(4-)  (cytosol)
   Genes: BE40_RS10260 or BE40_RS02630

102. 3-hydroxyacyl-CoA dehydrogenase (2-Methylacetoacetyl-CoA) (HACD9), EC 1.1.1.35
   (2S,3S)-3-hydroxy-2-methylbutanoyl-CoA(4-) + NAD+ <-> 2-methylacetoacetyl-CoA(4-) + H+ + NADH  (cytosol)
   Genes: (unknown gene and (BE40_RS10260 or BE40_RS02630)) or (BE40_RS02630 or BE40_RS10260)

103. Fatty-Acid- Coenzyme A Ligase (Tetradecanoate) (FACOAL140i), EC 6.2.1.3
   ATP + CoA + tetradecanoate (n-C14:0) -> AMP + Diphosphate + Tetradecanoyl-CoA (n-C14:0CoA)  (cytosol)
   Genes: WP_000954308.1 or BE40_RS13825

104. C160 Fatty Acid Activation (FACOAL160i), EC 6.2.1.3
   ATP + CoA + Hexadecanoate (n-C16:0) -> AMP + Palmitoyl-CoA (n-C16:0CoA) + Diphosphate  (cytosol)
   Genes: WP_000954308.1 or BE40_RS13825

105. Fatty-Acid- Coenzyme A Ligase (Hexadecenoate) (FACOAL161)
   ATP + CoA + Hexadecenoate (n-C16:1) <-> AMP + Hexadecenoyl-CoA (n-C16:1CoA) + Diphosphate  (cytosol)
   Genes: WP_000954308.1 or BE40_RS13825

106. C180 Fatty Acid Activation (FACOAL180i), EC 6.2.1.3
   ATP + CoA + octadecanoate (n-C18:0) -> AMP + Diphosphate + Stearoyl-CoA (n-C18:0CoA)  (cytosol)
   Genes: WP_000954308.1 or BE40_RS13825

107. C181 Fatty Acid Activation (FACOAL181i), EC 6.2.1.3
   ATP + CoA + octadecenoate (n-C18:1) -> AMP + Octadecenoyl-CoA (n-C18:1CoA) + Diphosphate  (cytosol)
   Genes: BE40_RS13825 or WP_000954308.1

108. fatty-acid--CoA ligase (ANTEISO15) (FACOALAI15), EC 6.2.1.3
   ATP + CoA + Fatty acid (Anteiso-C15:0) <-> fa4coa,Anteiso-C15:0 CoA Anteisopentadecanoyl-CoA + AMP + Diphosphate  (cytosol)
   Genes: BE40_RS13825 or WP_000954308.1

109. fatty-acid--CoA ligase (ANTEISO17) (FACOALAI17), EC 6.2.1.3
   ATP + CoA + Fatty acid (Anteiso-C17:0) <-> fa12coa,Anteiso-C17:0 CoA Anteisoheptadecanoyl-CoA + AMP + Diphosphate  (cytosol)
   Genes: WP_000954308.1 or BE40_RS13825

110. fatty-acid--CoA ligase (ISO14) (FACOALI14), EC 6.2.1.3
   ATP + CoA + Fatty acid (Iso-C14:0) <-> AMP + fa1coa,Iso-C14:0 CoA Isotetradecanoyl-CoA + Diphosphate  (cytosol)
   Genes: BE40_RS13825 or WP_000954308.1

111. fatty-acid--CoA ligase (ISO15) (FACOALI15), EC 6.2.1.3
   ATP + CoA + Fatty acid (Iso-C15:0) <-> AMP + fa3coa,Iso-C15:0 CoA Isopentadecanoyl-CoA + Diphosphate  (cytosol)
   Genes: WP_000954308.1 or BE40_RS13825

112. fatty-acid--CoA ligase (ISO16) (FACOALI16), EC 6.2.1.3
   ATP + CoA + Fatty acid (iso-C16:0) <-> AMP + fa6coa,Iso-C16:0 CoA Isohexadecanoyl-CoA + Diphosphate  (cytosol)
   Genes: BE40_RS13825 or WP_000954308.1

113. fatty-acid--CoA ligase (ISO17) (FACOALI17), EC 6.2.1.3
   ATP + CoA + Fatty acid (Iso-C17:0) <-> AMP + fa11coa, Iso-C17:0 CoA Isoheptadecanoyl-CoA + Diphosphate  (cytosol)
   Genes: WP_000954308.1 or BE40_RS13825

114. 3-hydroxyacyl-CoA dehydrogenase (acetoacetyl-CoA) (HACD1), EC 1.1.1.35
   Acetoacetyl-CoA + H+ + NADH <-> (S)-3-hydroxybutanoyl-CoA(4-) + NAD+  (cytosol)
   Genes: (unknown gene and (BE40_RS02630 or BE40_RS10260)) or (BE40_RS02630 or BE40_RS10260)

115. 3-hydroxyacyl-CoA dehydratase (3-hydroxybutanoyl-CoA) (ECOAH1), EC 4.2.1.17
   (S)-3-hydroxybutanoyl-CoA(4-) <-> crotonoyl-CoA(4-) + H2O  (cytosol)
   Genes: BE40_RS10260 or BE40_RS02630

116. 3-hydroxyacyl-CoA dehydrogenase (3-oxohexanoyl-CoA) (HACD2), EC 1.1.1.35
   3-Oxohexanoyl-CoA + H+ + NADH <-> (S)-3-Hydroxyhexanoyl-CoA + NAD+  (cytosol)
   Genes: ((BE40_RS02630 or BE40_RS10260) and unknown gene) or (BE40_RS10260 or BE40_RS02630)

117. 3-hydroxyacyl-CoA dehydrogenase (3-oxooctanoyl-CoA) (HACD3), EC 1.1.1.35
   3-Oxooctanoyl-CoA + H+ + NADH <-> (S)-3-Hydroxyoctanoyl-CoA + NAD+  (cytosol)
   Genes: ((BE40_RS02630 or BE40_RS10260) and unknown gene) or (BE40_RS10260 or BE40_RS02630)

118. 3-hydroxyacyl-CoA dehydratase (3-hydroxyoctanoyl-CoA) (ECOAH3), EC 4.2.1.17
   (S)-3-Hydroxyoctanoyl-CoA <-> H2O + trans-Oct-2-enoyl-CoA  (cytosol)
   Genes: BE40_RS02630 or BE40_RS10260

119. 3-hydroxyacyl-CoA dehydrogenase (3-oxodecanoyl-CoA) (HACD4), EC 1.1.1.35
   3-Oxodecanoyl-CoA + H+ + NADH <-> (S)-3-Hydroxydecanoyl-CoA + NAD+  (cytosol)
   Genes: (unknown gene and (BE40_RS10260 or BE40_RS02630)) or (BE40_RS02630 or BE40_RS10260)

120. 3-hydroxyacyl-CoA dehydratase (3-hydroxydecanoyl-CoA) (ECOAH4), EC 4.2.1.17
   (S)-3-Hydroxydecanoyl-CoA <-> trans-Dec-2-enoyl-CoA + H2O  (cytosol)
   Genes: BE40_RS02630 or BE40_RS10260

121. 3-hydroxyacyl-CoA dehydrogenase (3-oxododecanoyl-CoA) (HACD5), EC 1.1.1.35
   3-Oxododecanoyl-CoA + H+ + NADH <-> (S)-3-Hydroxydodecanoyl-CoA + NAD+  (cytosol)
   Genes: (unknown gene and (BE40_RS02630 or BE40_RS10260)) or (BE40_RS02630 or BE40_RS10260)

122. 3-hydroxyacyl-CoA dehydratase (3-hydroxydodecanoyl-CoA) (ECOAH5), EC 4.2.1.17
   (S)-3-Hydroxydodecanoyl-CoA <-> trans-Dodec-2-enoyl-CoA + H2O  (cytosol)
   Genes: BE40_RS10260 or BE40_RS02630

123. 3-hydroxyacyl-CoA dehydrogenase (3-oxotetradecanoyl-CoA) (HACD6), EC 1.1.1.35
   3-Oxotetradecanoyl-CoA + H+ + NADH <-> (S)-3-Hydroxytetradecanoyl-CoA + NAD+  (cytosol)
   Genes: ((BE40_RS10260 or BE40_RS02630) and unknown gene) or (BE40_RS02630 or BE40_RS10260)

124. 3-hydroxyacyl-CoA dehydratase (3-hydroxytetradecanoyl-CoA) (ECOAH6), EC 4.2.1.17
   (S)-3-Hydroxytetradecanoyl-CoA <-> H2O + trans-Tetradec-2-enoyl-CoA  (cytosol)
   Genes: BE40_RS10260 or BE40_RS02630

125. 3-hydroxyacyl-CoA dehydrogenase (3-oxohexadecanoyl-CoA) (HACD7), EC 1.1.1.35
   3-oxopalmitoyl-CoA(4-) + H+ + NADH <-> (S)-3-Hydroxyhexadecanoyl-CoA + NAD+  (cytosol)
   Genes: ((BE40_RS02630 or BE40_RS10260) and unknown gene) or (BE40_RS02630 or BE40_RS10260)

126. 3-hydroxyacyl-CoA dehydratase (3-hydroxyhexadecanoyl-CoA) (ECOAH7), EC 4.2.1.17
   (S)-3-Hydroxyhexadecanoyl-CoA <-> H2O + trans-Hexadec-2-enoyl-CoA  (cytosol)
   Genes: BE40_RS10260 or BE40_RS02630

127. 3-hydroxyadipyl-CoA dehydrogenase (NADH) (HADPCOADH3), EC 1.1.1.35
   (3S)-3-Hydroxyadipyl-CoA + NAD+ -> H+ + NADH + 3-Oxoadipyl-CoA  (cytosol)
   Genes: (unknown gene and (BE40_RS02630 or BE40_RS10260)) or (BE40_RS10260 or BE40_RS02630)

128. Palmitoyl Coenzyme A Hydrolase (RE0578C)
   docosanoylcoa + H2O <-> CoA + Behenic acid + H+  (cytosol)
   Genes: BE40_RS22310 or WP_000419031.1 or BE40_RS11125

129. Palmitoyl Coenzyme A Hydrolase (RE0579C), EC 3.1.2.2
   H2O + tetracosanoyl-CoA (n-C24:0CoA) <-> CoA + H+ + lignocerate  (cytosol)
   Genes: BE40_RS11125 or WP_000419031.1 or BE40_RS22310

130. RE3237 (RE3237C)
   H2O + nervonyl coenzyme A <-> CoA + H+ + nervonate  (cytosol)
   Genes: BE40_RS11125 or BE40_RS22310 or WP_000419031.1

131. RE3238 (RE3238C)
   11-cis-eicosenoyl-CoA + H2O <-> Eicosenoic acid + CoA + H+  (cytosol)
   Genes: WP_000419031.1 or BE40_RS22310 or BE40_RS11125

132. RE3239 (RE3239C)
   cis-13-docosenoyl-CoA + H2O <-> CoA + docosenoic acid (C22:1) + H+  (cytosol)
   Genes: BE40_RS11125 or WP_000419031.1 or BE40_RS22310